Amino sugar and nucleotide sugar metabolism in Mycobacterium tuberculosis KZN 605
Subsystem of Path2Models BMID000000142107, a genome-scale metabolic model of Mycobacterium tuberculosis KZN 605. It holds 28 reactions and 28 genes.
The model assigns no subsystems; reactions are grouped by the KEGG pathway of their KEGG reaction, so a group may be only a fragment of its pathway. Arrows are two-way because the pipeline did not curate directions.

1. GDP-L-fucose:NADP+ 4-oxidoreductase (3,5-epimerizing), EC 1.1.1.271
   H(+) + GDP-4-dehydro-6-deoxy-alpha-D-mannose(2-) + NADPH <=> GDP-beta-L-fucose(2-) + NADP(+)  (intracellular)
   Genes: TBXG_002445
   KEGG R05692

2. UDP-N-acetylmuramate:NADP+ oxidoreductase, EC 1.1.1.158
   H(+) + UDP-N-acetyl-3-O-(1-carboxylatovinyl)-alpha-D-glucosamine + NADPH <=> NADP(+) + UDP-N-acetyl-alpha-D-muramate  (intracellular)
   Genes: TBXG_000483
   KEGG R03192

3. UDP-N-acetylmuramate:NADP+ oxidoreductase, EC 1.1.1.158
   H(+) + NADH(2-) + UDP-N-acetyl-3-O-(1-carboxylatovinyl)-alpha-D-glucosamine <=> UDP-N-acetyl-alpha-D-muramate + NAD(+)  (intracellular)
   Genes: TBXG_000483
   KEGG R03191

4. UDP-glucose:NAD+ 6-oxidoreductase, EC 1.1.1.22
   H2O + UDP-D-glucose(2-) + 2 NAD(+) <=> 3 H(+) + 2 NADH(2-) + UDP-alpha-D-glucuronate(3-)  (intracellular)
   Genes: TBXG_000325
   KEGG R00286

5. GDP-mannose 4,6-hydro-lyase (GDP-4-dehydro-6-deoxy-D-mannose-forming), EC 4.2.1.47
   H2O + GDP-4-dehydro-6-deoxy-alpha-D-mannose(2-) <=> GDP-alpha-D-mannose  (intracellular)
   Genes: TBXG_000113 or TBXG_002446
   KEGG R00888

6. GTP:alpha-D-mannose-1-phosphate guanylyltransferase, EC 2.7.7.13
   H(+) + GTP + alpha-D-mannose 1-phosphate(2-) <=> diphosphate(3-) + GDP-alpha-D-mannose  (intracellular)
   Genes: TBXG_003292
   KEGG R00885

7. GDP:D-mannose-1-phosphate guanylyltransferase, EC 2.7.7.22
   H(+) + GDP-alpha-D-mannose + phosphate <=> H(+) + GDP(2-) + alpha-D-mannose 1-phosphate(2-)  (intracellular)
   Genes: TBXG_003292
   KEGG R00883

8. D-mannose 6-phosphate 1,6-phosphomutase, EC 5.4.2.8
   alpha-D-mannose 1-phosphate(2-) <=> D-mannopyranose 6-phosphate(2-)  (intracellular)
   Genes: TBXG_003285 or TBXG_003336
   KEGG R01818

9. D-mannose-6-phosphate aldose-ketose-isomerase, EC 5.3.1.8
   beta-D-fructofuranose 6-phosphate(2-) <=> D-mannopyranose 6-phosphate(2-)  (intracellular)
   Genes: TBXG_003283
   KEGG R00772, R01819

10. UTP:alpha-D-glucose-1-phosphate uridylyltransferase, EC 2.7.7.9
   H(+) + diphosphate(3-) + UDP-D-glucose(2-) <=> H(+) + UTP (3-) + alpha-D-glucose 1-phosphate(2-)  (intracellular)
   Genes: TBXG_002975
   KEGG R00289

11. alpha-D-Glucose 1-phosphate 1,6-phosphomutase, EC 5.4.2.10, 5.4.2.2, 5.4.2.5, 5.4.2.6, 5.4.2.8
   alpha-D-glucose 6-phosphate(2-) <=> alpha-D-glucose 1-phosphate(2-)  (intracellular)
   Genes: TBXG_000891
   KEGG R00959

12. UDP-glucose:alpha-D-galactose-1-phosphate uridylyltransferase, EC 2.7.7.12
   alpha-D-galactose 1-phosphate(2-) + UDP-D-glucose(2-) <=> alpha-D-glucose 1-phosphate(2-) + UDP-alpha-D-galactose  (intracellular)
   Genes: TBXG_000621 or TBXG_003965
   KEGG R00955

13. ATP:alpha-D-glucose-1-phosphate adenylyltransferase, EC 2.7.7.27
   H(+) + ATP + alpha-D-glucose 1-phosphate(2-) <=> diphosphate(3-) + ADP-D-glucose  (intracellular)
   Genes: TBXG_002749
   KEGG R00948

14. UTP:N-acetyl-alpha-D-glucosamine-1-phosphate uridylyltransferase, EC 2.7.7.23
   H(+) + diphosphate(3-) + UDP-N-acetyl-alpha-D-glucosamine(2-) <=> H(+) + UTP (3-) + N-acetyl-alpha-D-glucosamine 1-phosphate(2-)  (intracellular)
   Genes: TBXG_002949
   KEGG R00416

15. Acetyl-CoA:D-glucosamine-1-phosphate N-acetyltransferase, EC 2.3.1.157
   H(+) + CoA + N-acetyl-alpha-D-glucosamine 1-phosphate(2-) <=> acetyl-CoA(4-) + alpha-D-glucosamine 1-phosphate(1-)  (intracellular)
   Genes: TBXG_002949
   KEGG R05332

16. acetyl-CoA:D-glucosamine-6-phosphate N-acetyltransferase, EC 2.3.1.4
   H(+) + CoA + N-acetyl-D-glucosamine 6-phosphate <=> acetyl-CoA(4-) + 2-ammonio-2-deoxy-D-glucopyranose 6-phosphate(1-)  (intracellular)
   Genes: TBXG_003361
   KEGG R02058

17. L-glutamine:D-fructose-6-phosphate isomerase (deaminating), EC 2.6.1.16
   L-glutamine zwitterion + beta-D-fructofuranose 6-phosphate(2-) <=> 2-ammonio-2-deoxy-D-glucopyranose 6-phosphate(1-) + L-glutamate  (intracellular)
   Genes: TBXG_003458 or TBXG_002811
   KEGG R00768

18. N-Acetyl-D-glucosamine-6-phosphate amidohydrolase, EC 3.5.1.25
   H2O + N-acetyl-D-glucosamine 6-phosphate <=> acetate + 2-ammonio-2-deoxy-D-glucopyranose 6-phosphate(1-)  (intracellular)
   Genes: TBXG_003361
   KEGG R02059

19. D-Glucosamine 1-phosphate 1,6-phosphomutase, EC 5.4.2.10, 5.4.2.2
   alpha-D-glucosamine 1-phosphate(1-) <=> 2-ammonio-2-deoxy-D-glucopyranose 6-phosphate(1-)  (intracellular)
   Genes: TBXG_003463
   KEGG R02060

20. D-glucosamine-6-phosphate aminohydrolase (ketol isomerizing), EC 3.5.99.6
   H2O + 2-ammonio-2-deoxy-D-glucopyranose 6-phosphate(1-) <=> NH4(+) + beta-D-fructofuranose 6-phosphate(2-)  (intracellular)
   Genes: TBXG_002811 or TBXG_003458
   KEGG R00765

21. alpha-D-Glucose 6-phosphate ketol-isomerase, EC 5.3.1.9
   beta-D-fructofuranose 6-phosphate(2-) <=> alpha-D-glucose 6-phosphate(2-)  (intracellular)
   Genes: TBXG_003024
   KEGG R02740

22. ATP:alpha-D-glucose 6-phosphotransferase, EC 2.7.1.1, 2.7.1.2
   H(+) + alpha-D-glucose 6-phosphate(2-) + ADP <=> ATP + alpha-D-glucose  (intracellular)
   Genes: TBXG_000654 or TBXG_001262
   KEGG R01786

23. Polyphosphate:D-glucose 6-phosphotransferase, EC 2.7.1.63
   an oligophosphate + alpha-D-glucose <=> an oligophosphate + alpha-D-glucose 6-phosphate(2-)  (intracellular)
   Genes: TBXG_001262 or TBXG_000654
   KEGG R02189

24. UTP:alpha-D-galactose-1-phosphate uridylyltransferase, EC 2.7.7.10
   H(+) + diphosphate(3-) + UDP-alpha-D-galactose <=> H(+) + UTP (3-) + alpha-D-galactose 1-phosphate(2-)  (intracellular)
   Genes: TBXG_000621 or TBXG_003965
   KEGG R00502

25. ATP:D-galactose 1-phosphotransferase, EC 2.7.1.6
   H(+) + alpha-D-galactose 1-phosphate(2-) + ADP <=> ATP + D-galactopyranose  (intracellular)
   Genes: TBXG_000622
   KEGG R01092

26. UDP-glucose 4-epimerase, EC 5.1.3.2
   UDP-D-glucose(2-) <=> UDP-alpha-D-galactose  (intracellular)
   Genes: TBXG_000505 or TBXG_000539 or TBXG_003643
   KEGG R00291

27. Phosphoenolpyruvate:UDP-N-acetyl-D-glucosamine 1-carboxyvinyl-transferase, EC 2.5.1.7
   UDP-N-acetyl-alpha-D-glucosamine(2-) + phosphoenolpyruvate <=> UDP-N-acetyl-3-O-(1-carboxylatovinyl)-alpha-D-glucosamine + phosphate  (intracellular)
   Genes: TBXG_002645
   KEGG R00660

28. chitobiose N-acetylglucosaminohydrolase, EC 3.2.1.52
   N,N'-diacetylchitobiose + H2O <=> 2 N-acetyl-D-glucosamine  (intracellular)
   Genes: TBXG_000240
   KEGG R00022, R06141

Genes: TBXG_003024, TBXG_000891, TBXG_000654, TBXG_001262, TBXG_002975, TBXG_000325, TBXG_003283, TBXG_003285, TBXG_003336, TBXG_002445, TBXG_000113, TBXG_002446, TBXG_003292, TBXG_000505, TBXG_000539, TBXG_003643, TBXG_000621, TBXG_003965, TBXG_000622, TBXG_003458, TBXG_002811, TBXG_002749, TBXG_002949, TBXG_003361, TBXG_003463, TBXG_002645, TBXG_000483, TBXG_000240